Ubiquinone and other terpenoid-quinone biosynthesis in Lacticaseibacillus paracasei subsp. paracasei
Subsystem of Lactobacillus paracasei subsp. paracasei CNCM I-4649 (Tjmoutinho/Lactobacillus), a genome-scale metabolic model of Lacticaseibacillus paracasei subsp. paracasei. It holds 7 reactions and 5 genes.
The model file names no subsystems; reactions are grouped by the subsystem or pathway that their identifiers have in BiGG, VMH, KEGG or MetaCyc, so a group may be only a fragment of its pathway.

reaction | equation | compartment | EC | gene rule | PMID
L-Tyrosine:2-oxoglutarate aminotransferase | 2-Oxoglutarate + L-Tyrosine <=> L-Glutamate + p-hydroxyphenylpyruvate | cytosol | 2.6.1.1, 2.6.1.5, 2.6.1.57 | 1256211_._3_._peg_._2657 or (1256211_._3_._peg_._2074 or 1256211_._3_._peg_._2704) or (1256211_._3_._peg_._1866 or 1256211_._3_._peg_._2770) | -
all-trans-octaprenyl-diphosphate:4-hydroxybenzoate 3-octaprenyltransferase | 4-Hydroxybenzoate + Farnesylfarnesylgeraniol => PPi + H+ + 3-Octaprenyl-4-hydroxybenzoate | cytosol | 2.5.1.-, 2.5.1.39 | - | -
3-octaprenyl-4-hydroxybenzoate carboxy-lyase | H+ + 3-Octaprenyl-4-hydroxybenzoate => CO2 + 2-Octaprenylphenol | cytosol | 4.1.1.- | - | -
rxn03397_c | S-Adenosyl-L-methionine + 2-Octaprenyl-6-methoxy-1,4-benzoquinone => S-Adenosyl-homocysteine + H+ + 2-Octaprenyl-3-methyl-6-methoxy-1,4-benzoquinone | cytosol | 2.1.1.201 | - | -
2-Octaprenyl-3-methyl-6-methoxy-1,4-benzoquinone ,NADPH2:oxygen oxidoreductase | NADPH + O2 + H+ + 2-Octaprenyl-3-methyl-6-methoxy-1,4-benzoquinone => H2O + NADP + 2-Octaprenyl-3-methyl-5-hydroxy-6-methoxy-1,4-benzoquinone | cytosol | 1.14.13.- | - | -
3-demethylubiquinone-9 3-o-methyltransferase | S-Adenosyl-L-methionine + 2-Octaprenyl-3-methyl-5-hydroxy-6-methoxy-1,4-benzoquinone => S-Adenosyl-homocysteine + H+ + Ubiquinone-8 | cytosol | 2.1.1.64 | - | -
S-adenosyl-L-methionine:3-(all-trans-octaprenyl)benzene-1,2-diol 2-O-methyltransferase | S-Adenosyl-L-methionine + 2-Octaprenyl-6-hydroxyphenol => S-Adenosyl-homocysteine + H+ + 2-Octaprenyl-6-methoxyphenol | cytosol | 2.1.1.222 | - | -

Genes: 1256211_._3_._peg_._2657, 1256211_._3_._peg_._2074, 1256211_._3_._peg_._2704, 1256211_._3_._peg_._1866, 1256211_._3_._peg_._2770